One subsystem of 1739529.0 (lanl/friendlyNets), a genome-scale metabolic model of Porphyromonas sp. HMSC077F02: 8 reactions and 6 genes.
The model file names no subsystems; reactions are grouped by the subsystem or pathway that their identifiers have in BiGG, VMH, KEGG or MetaCyc, so a group may be only a fragment of its pathway.

- D-fructose-1-phosphate ⇌ D-Glyceraldehyde + Glycerone-phosphate in the cytosol. D-Fructose 1-phosphate D-glyceraldehyde-3-phosphate-lyase (EC 4.1.2.13), encoded by WP_026161798.1.
- GDP-L-fucose + NADP ⇌ NADPH + H+ + GDP-4-dehydro-D-rhamnose in the cytosol. GDP-L-fucose:NADP+ 4-oxidoreductase (3,5-epimerizing) (EC 1.1.1.271), encoded by WP_070707600.1.
- D-mannose-6-phosphate ⇌ D-Mannose1-phosphate in the cytosol. D-Mannose 6-phosphate 1,6-phosphomutase (EC 5.4.2.8), encoded by WP_070707510.1.
- GTP + D-Mannose1-phosphate → PPi + GDP-mannose in the cytosol. GTP:alpha-D-mannose-1-phosphate guanylyltransferase (EC 2.7.7.13), encoded by WP_070708070.1 or WP_070706702.1.
- GDP-mannose → H2O + GDP-4-dehydro-D-rhamnose in the cytosol. GDP-mannose 4,6-hydro-lyase (GDP-4-dehydro-6-deoxy-D-mannose-forming) (EC 4.2.1.47), encoded by WP_070707599.1.
- GDP + D-Mannose1-phosphate → Phosphate + GDP-mannose in the cytosol. GDP:D-mannose-1-phosphate guanylyltransferase (EC 2.7.7.22), encoded by WP_070708070.1 or WP_070706702.1.
- ATP + D-Fructose → 6-O-phosphonato-beta-D-fructofuranose + ADP + H+ in the cytosol. ATP:D-fructose 6-phosphotransferase (EC 2.7.1.1, 2.7.1.4), no gene assigned.
- D-mannose-6-phosphate → 6-O-phosphonato-beta-D-fructofuranose in the cytosol. D-mannose-6-phosphate aldose-ketose-isomerase (EC 5.3.1.8), no gene assigned.

Genes: WP_070707599.1, WP_070708070.1, WP_070706702.1, WP_026161798.1, WP_070707600.1, WP_070707510.1

Subsystem: Fructose and mannose metabolism